ecoli (jotech/gapseq): Reactions with no subsystem (part 1 of 3)
Organism: an organism or community that the file does not name
333 reactions and 360 genes.

- Phosphoenolpyruvate [cytosol] + TRHL [extracellular space] → Pyruvate [cytosol] + Trehalose 6-phosphate [cytosol]. trehalose transport via PEP:Pyr PTS, encoded by NP_418661.1.
- H+ [extracellular space] + Pyruvate [extracellular space] ⇌ H+ [cytosol] + Pyruvate [cytosol]. pyruvate reversible transport via proton symport, encoded by NP_415130.1 or NP_418003.1 or NP_418774.2.
- Phosphoenolpyruvate [cytosol] + L-Ascorbate [extracellular space] ⇌ Pyruvate [cytosol] + L-Ascorbate 6-phosphate [cytosol]. L-ascorbate transport via PEP:Pyr PTS (periplasm), encoded by NP_418614.4 or NP_418615.1 or NP_418616.1.
- H2O [cytosol] + ATP [cytosol] + L-Glutamate [extracellular space] → Phosphate [cytosol] + H+ [cytosol] + ADP [cytosol] + L-Glutamate [cytosol]. ATP phosphohydrolase (polar-amino-acid-importing) (EC 3.6.3.21), encoded by NP_415185.1 or NP_415330.1 or NP_416427.1 or NP_416809.1 or NP_417737.1. MetaNetX MNXR100299.
- L-Glutamate [extracellular space] + H+ [extracellular space] ⇌ H+ [cytosol] + L-Glutamate [cytosol]. GLUt2, encoded by NP_415419.2 or NP_415852.2 or NP_416009.1 or NP_417985.1 or NP_418110.1 or NP_418501.1.
- L-Glutamate [extracellular space] + Na+ [extracellular space] ⇌ L-Glutamate [cytosol] + Na+ [cytosol]. Na+/glutamate symport, encoded by NP_415419.2 or NP_415852.2 or NP_416009.1 or NP_417985.1 or NP_418110.1 or NP_418501.1.
- 34.9229 H2O + 0.00338811 TPP + 0.00338811 Riboflavin + 0.00729445 Fe2+ + 0.00729445 fe3 + 40.1655 ATP + 0.00338811 NAD + 0.00338811 GSH + 0.00338811 NADP + 0.249808 L-Glutamate + 0.249808 L-Glutamine + 0.00338811 CoA + 0.136423 UTP + 0.00338811 FAD + 0.00338811 Pyridoxal phosphate + 0.145888 L-Methionine + 0.00338811 S-Adenosyl-L-methionine + 0.204842 L-Serine + 0.487625 L-Alanine + 0.00338811 Heme + 0.203372 GTP + 0.228824 L-Aspartate + 0.581552 Glycine + 0.325749 L-Lysine + 0.228824 L-Asparagine + 0.00729445 Sulfate + 0.280784 L-Arginine + 0.126318 CTP + 0.00338811 Putrescine + 0.0539585 L-Tryptophan + 0.175865 L-Phenylalanine + 0.130899 L-Tyrosine + 0.240815 L-Threonine + 0.0869331 L-Cysteine + 0.00338811 Tetrahydrofolate + 0.00338811 10-Formyltetrahydrofolate + 0.00338811 5-Methyltetrahydrofolate + 0.427671 L-Leucine + 0.0246833 dATP + 0.0899308 L-Histidine + 0.401691 L-Valine + 0.209839 L-Proline + 0.0254861 dCTP + 0.0254861 dGTP + 0.00338811 Spermidine + 0.0246833 TTP + 0.275788 L-Isoleucine + 0.00338811 Siroheme + 0.00338811 Calomide + 0.00729445 Cl- + 0.013799 Bactoprenyl diphosphate + 0.00729445 Mn2+ + 0.00729445 Zn2+ + 0.00729445 Co2+ + 0.00338811 ACP + 0.00729445 Ca2+ + 0.00729445 Cu2+ + 0.00729445 K+ + 0.00338811 Menaquinone 8 + 0.00338811 2-Demethylmenaquinone 8 + 0.00729445 Mg + 0.0104044 Phosphatidylglycerol dioctadecanoyl + 0.0104044 phosphatidylethanolamine dioctadecanoyl + 0.0104044 Diisoheptadecanoylphosphatidylethanolamine + 0.0104044 Dianteisoheptadecanoylphosphatidylethanolamine + 0.0104044 Diisoheptadecanoylphosphatidylglycerol + 0.0104044 Dianteisoheptadecanoylphosphatidylglycerol + 0.0104044 Stearoylcardiolipin (B. subtilis) + 0.0104044 Isoheptadecanoylcardiolipin (B. subtilis) + 0.0104044 Anteisoheptadecanoylcardiolipin (B. subtilis) + 0.013799 core oligosaccharide lipid A + 0.013799 Peptidoglycan polymer (n subunits) → 0.731928 PPi + 39.9927 Phosphate + 40 H+ + 40 ADP + 0.00338811 Dimethylbenzimidazole + 0.00338811 Cobinamide + 0.00338811 apo-ACP + 0.013799 Peptidoglycan polymer (n-1 subunits) + Biomass in the cytosol. Bacterial Gram-negative biomass reaction, no gene assigned.
- Undecaprenyl-diphospho-N-acetylmuramoyl--N-acetylglucosamine-L-ala-D-glu-meso-2-6-diaminopimeloyl-D-ala-D-ala + Peptidoglycan polymer (n-1 subunits) ⇌ Bactoprenyl diphosphate + Peptidoglycan polymer (n subunits) in the cytosol. Peptidoglycan subunit synthesis, no gene assigned.
- 2-Oxoglutarate + L-Lysine ⇌ L-Glutamate + 2-Aminoadipate 6-semialdehyde in the cytosol. L-Lysine:2-oxoglutarate 6-aminotransferase (EC 2.6.1.36), no gene assigned. KEGG R00457; MetaNetX MNXR106540.
- H2O [cytosol] + ATP [cytosol] + D-Glucose [extracellular space] → Phosphate [cytosol] + H+ [cytosol] + D-Glucose [cytosol] + ADP [cytosol]. D-Glucose-ABC transport (EC 7.5.2.-), encoded by NP_414796.2 or NP_415376.4 or NP_416030.1 or NP_416413.1 or NP_416654.1 or NP_416655.1 or NP_417042.1 or NP_417907.2 or NP_418024.1 or NP_418459.1 or NP_418511.1 or YP_026286.1. MetaNetX MNXR100236.
- H2O [cytosol] + ATP [cytosol] + Mn2+ [extracellular space] → Phosphate [cytosol] + H+ [cytosol] + ADP [cytosol] + Mn2+ [cytosol]. ABC-type manganese permease complex (EC 3.6.3.35, 3.A.1.15.-, 7.2.2.c), encoded by NP_414794.4 or NP_416335.4 or NP_416661.1 or NP_417512.1 or NP_418663.1.
- 2 H+ [cytosol] + Mn2+ [extracellular space] ⇌ Mn2+ [cytosol] + 2 H+ [extracellular space]. manganese transport in via proton antiport (EC 2.A.55.-.-), encoded by NP_414794.4 or NP_416335.4 or NP_416661.1 or NP_417512.1.
- H2O [cytosol] + ATP [cytosol] + L-Aspartate [extracellular space] → Phosphate [cytosol] + H+ [cytosol] + ADP [cytosol] + L-Aspartate [cytosol]. ATP phosphohydrolase (polar-amino-acid-importing) (EC 3.6.3.21), encoded by NP_415185.1 or NP_415330.1 or NP_416427.1 or NP_416809.1 or NP_417737.1. MetaNetX MNXR96103.
- L-Aspartate [extracellular space] + H+ [extracellular space] ⇌ H+ [cytosol] + L-Aspartate [cytosol]. Aspartate-H+ symport, encoded by NP_415368.1 or NP_415419.2 or NP_415724.2 or NP_417985.1 or NP_418501.1 or NP_418547.1 or NP_418561.1.
- H2O [cytosol] + ATP [cytosol] + Sulfate [extracellular space] → Phosphate [cytosol] + H+ [cytosol] + ADP [cytosol] + Sulfate [cytosol]. sulfate-transporting ATPase (EC 3.6.3.25), encoded by NP_416268.2 or NP_416269.4 or NP_416270.1 or NP_416919.1 or NP_416920.1 or NP_418352.1 or YP_026168.2. MetaNetX MNXR104655.
- Sulfate [extracellular space] + 2 H+ [extracellular space] ⇌ 2 H+ [cytosol] + Sulfate [cytosol]. sulfate transport in via proton symport (EC 2.A.53.-.-), encoded by NP_415145.1 or NP_415291.1 or NP_416908.1 or NP_417535.1.
- Sulfate [extracellular space] + 2 Na+ [extracellular space] ⇌ Sulfate [cytosol] + 2 Na+ [cytosol]. sulfate transport via sodium symport, encoded by NP_415145.1 or NP_415291.1 or NP_416908.1 or NP_417535.1.
- H2O [cytosol] + ATP [cytosol] + Glycerol-3-phosphate [extracellular space] → Phosphate [cytosol] + H+ [cytosol] + ADP [cytosol] + Glycerol-3-phosphate [cytosol]. ATP phosphohydrolase (glycerol-3-phosphate-importing) (EC 3.6.3.20, 7.6.2.j), encoded by NP_414796.2 or NP_415376.4 or NP_415644.1 or NP_415958.1 or NP_417907.2 or NP_417908.1 or NP_417909.1 or NP_417910.1 or NP_418459.1. MetaNetX MNXR100320.
- Glycerol-3-phosphate [extracellular space] + H+ [extracellular space] ⇌ H+ [cytosol] + Glycerol-3-phosphate [cytosol]. glycerol-3-phosphate transport in via proton symport, encoded by NP_416743.1 or NP_418123.2.
- H2O [cytosol] + ATP [cytosol] + Choline [extracellular space] → Phosphate [cytosol] + H+ [cytosol] + Choline [cytosol] + ADP [cytosol]. choline transport via ABC system, encoded by NP_416633.1 or NP_417163.1 or NP_417164.1 or NP_417165.1.
- Choline [extracellular space] + H+ [extracellular space] ⇌ H+ [cytosol] + Choline [cytosol]. choline transport via proton symport (periplasm), encoded by NP_414848.1. MetaNetX MNXR96692.
- H+ [extracellular space] + Choline [periplasm] ⇌ H+ [cytosol] + Choline [cytosol]. transport of choline [extraorganism-cytosol](secondary symport), encoded by NP_414848.1.
- H2O [cytosol] + ATP [cytosol] + Galactose [extracellular space] → Phosphate [cytosol] + H+ [cytosol] + ADP [cytosol] + Galactose [cytosol]. D-galactose transport via ABC system, encoded by NP_414796.2 or NP_415376.4 or NP_416030.1 or NP_416413.1 or NP_416653.1 or NP_416654.1 or NP_416655.1 or NP_417042.1 or NP_417907.2 or NP_418024.1 or NP_418459.1 or NP_418511.1 or YP_026286.1. MetaNetX MNXR100023.
- Galactose [extracellular space] + H+ [extracellular space] ⇌ H+ [cytosol] + Galactose [cytosol]. D-galactose transport in via proton symport, encoded by NP_417318.1 or NP_417418.1 or NP_418135.1 or NP_418455.1. MetaNetX MNXR100026.
- H2O [cytosol] + ATP [cytosol] + L-Proline [extracellular space] → Phosphate [cytosol] + H+ [cytosol] + ADP [cytosol] + L-Proline [cytosol]. nonpolar-amino-acid-transporting ATPase (EC 3.6.3.22), encoded by NP_416633.1 or NP_417163.1 or NP_417164.1 or NP_417165.1. MetaNetX MNXR103210.
- L-Proline [extracellular space] + Na+ [extracellular space] ⇌ L-Proline [cytosol] + Na+ [cytosol]. Na+/Proline-L symporter, encoded by NP_414654.1 or NP_414794.4 or NP_414848.1 or NP_414936.1 or NP_415108.1 or NP_415535.1 or NP_415970.4 or NP_416488.1 or NP_416661.1 or NP_417082.1 or NP_417149.1 or NP_417980.1 or NP_418535.1 or NP_418629.1 or YP_026258.1. MetaNetX MNXR103197.
- L-Proline [extracellular space] + H+ [extracellular space] ⇌ H+ [cytosol] + L-Proline [cytosol]. L-proline transport in via proton symport, encoded by NP_414654.1 or NP_414794.4 or NP_414848.1 or NP_414936.1 or NP_415108.1 or NP_415535.1 or NP_415970.4 or NP_416488.1 or NP_416661.1 or NP_417082.1 or NP_417149.1 or NP_417980.1 or NP_418535.1 or NP_418629.1 or YP_026258.1. MetaNetX MNXR103211.
- H+ [extracellular space] + L-Proline [periplasm] ⇌ H+ [cytosol] + L-Proline [cytosol]. transport of l-proline [extraorganism-cytosol](secondary symport), encoded by NP_414654.1 or NP_414794.4 or NP_414848.1 or NP_414936.1 or NP_415108.1 or NP_415535.1 or NP_415970.4 or NP_416488.1 or NP_416661.1 or NP_417082.1 or NP_417149.1 or NP_417980.1 or NP_418535.1 or NP_418629.1 or YP_026258.1.
- H2O [cytosol] + ATP [cytosol] + Xylose [extracellular space] → Phosphate [cytosol] + H+ [cytosol] + ADP [cytosol] + Xylose [cytosol]. D-xylose transport via ABC system, encoded by NP_414796.2 or NP_416030.1 or NP_416413.1 or NP_416654.1 or NP_417042.1 or NP_417907.2 or NP_418023.1 or NP_418024.1 or NP_418205.1 or NP_418511.1 or YP_026286.1.
- Xylose [extracellular space] + H+ [extracellular space] ⇌ H+ [cytosol] + Xylose [cytosol]. D-xylose transport in via proton symport, encoded by NP_416133.1 or NP_417418.1.
- H2O [cytosol] + ATP [cytosol] + L-Valine [extracellular space] → Phosphate [cytosol] + H+ [cytosol] + ADP [cytosol] + L-Valine [cytosol]. nonpolar-amino-acid-transporting ATPase (EC 3.6.3.22), encoded by NP_415185.1 or NP_415330.1 or NP_416427.1 or NP_416809.1 or NP_417737.1 or NP_417911.4 or NP_417912.1 or NP_417913.1 or NP_417914.1 or NP_417915.1 or YP_026223.1. MetaNetX MNXR105187.
- L-Valine [extracellular space] + Na+ [extracellular space] ⇌ L-Valine [cytosol] + Na+ [cytosol]. L-valine transport in via sodium symport, encoded by NP_414794.4 or NP_414935.1 or NP_415108.1 or NP_416661.1. MetaNetX MNXR105189.
- L-Valine [extracellular space] + H+ [extracellular space] ⇌ H+ [cytosol] + L-Valine [cytosol]. L-valine transport in via proton symport, encoded by NP_414794.4 or NP_414935.1 or NP_415108.1 or NP_416661.1.
- H2O [cytosol] + ATP [cytosol] + Taurine [extracellular space] → Phosphate [cytosol] + H+ [cytosol] + ADP [cytosol] + Taurine [cytosol]. ATP phosphohydrolase (taurine-importing) (EC 3.6.3.36, 3.A.1.17.-), encoded by NP_414899.2 or NP_414900.1 or NP_414901.1. MetaNetX MNXR104732.
- Taurine [extracellular space] + H+ [extracellular space] ⇌ H+ [cytosol] + Taurine [cytosol]. Taurine transport via proton symport, encoded by NP_416488.1 or NP_417082.1 or NP_417980.1 or NP_418535.1 or YP_026232.1.
- H2O [cytosol] + ATP [cytosol] + H2S2O3 [extracellular space] → Phosphate [cytosol] + H+ [cytosol] + ADP [cytosol] + H2S2O3 [cytosol]. thiosulfate transport via ABC system (EC 3.6.3.25, 7.3.2.d), encoded by NP_416268.2 or NP_416269.4 or NP_416270.1 or NP_416919.1 or NP_416920.1 or NP_418352.1 or YP_026168.2. MetaNetX MNXR104964.
- H2O [cytosol] + ATP [cytosol] + Thiamin [extracellular space] → Phosphate [cytosol] + H+ [cytosol] + ADP [cytosol] + Thiamin [cytosol]. thiamine transport via ABC system (EC 7.6.2.p), encoded by NP_414608.1 or NP_414609.1 or NP_414610.1. MetaNetX MNXR104827.
- H2O [cytosol] + ATP [cytosol] + BET [extracellular space] → Phosphate [cytosol] + H+ [cytosol] + ADP [cytosol] + BET [cytosol]. Glycine betaine transport via ABC system (EC 3.A.1.12.-), encoded by NP_416633.1 or NP_417163.1. MetaNetX MNXR100314.
- H2O [cytosol] + ATP [cytosol] + Vitamin B12 [extracellular space] → Phosphate [cytosol] + H+ [cytosol] + ADP [cytosol] + Vitamin B12 [cytosol]. Vitamin ABC transport, encoded by NP_414700.1 or NP_416224.1 or NP_416226.1.
- H2O [cytosol] + ATP [cytosol] + Ferrichrome [extracellular space] → Phosphate [cytosol] + H+ [cytosol] + ADP [cytosol] + Ferrichrome [cytosol]. ferrichrome transport via ABC system, encoded by NP_414693.1 or NP_414694.1 or NP_415120.1 or NP_418707.1. MetaNetX MNXR99535.
- H2O [cytosol] + ATP [cytosol] + crotonobetaine [extracellular space] → Phosphate [cytosol] + H+ [cytosol] + ADP [cytosol] + crotonobetaine [cytosol]. Crotono-betaine ABC transport, encoded by NP_414579.4.
- crotonobetaine [extracellular space] + H+ [extracellular space] ⇌ H+ [cytosol] + crotonobetaine [cytosol]. cronobetaine outward transport (H+ antiport), encoded by NP_414579.4.
- H2O [cytosol] + ATP [cytosol] + fe3 [extracellular space] → Phosphate [cytosol] + H+ [cytosol] + fe3 [cytosol] + ADP [cytosol]. ATP phosphohydrolase (ferric-ion-transporting) (EC 3.6.3.30, 7.2.2.e), encoded by NP_414693.1 or NP_415017.1 or NP_415023.1 or NP_415024.4 or NP_415120.1 or NP_415251.1 or NP_416146.1 or NP_416785.1 or NP_416786.4 or NP_416787.1 or NP_416982.1 or NP_417201.1 or NP_417209.1 or NP_417926.1 or NP_418529.1 or NP_418578.1 or NP_418707.1 or NP_418708.1 or NP_418709.1 or NP_418710.4. MetaNetX MNXR99525.
- H+ [extracellular space] + Uracil [extracellular space] ⇌ H+ [cytosol] + Uracil [cytosol]. Uracil permease (EC 2.A.40.-.-), encoded by NP_415526.4 or NP_416992.1. MetaNetX MNXR105148.
- H+ [extracellular space] + Uracil [periplasm] ⇌ H+ [cytosol] + Uracil [cytosol]. transport of uracil [extraorganism-cytosol](secondary symport), encoded by NP_415526.4 or NP_416992.1.
- H+ [extracellular space] + Cytidine [extracellular space] ⇌ H+ [cytosol] + Cytidine [cytosol]. Transport of cytidine, extracellular, encoded by NP_416901.1 or NP_417439.4. MetaNetX MNXR97044.
- Cytidine [extracellular space] + Na+ [extracellular space] ⇌ Cytidine [cytosol] + Na+ [cytosol]. cytidine transport in via sodium symport, encoded by NP_416901.1 or NP_417439.4.
- H+ [extracellular space] + Thymidine [extracellular space] ⇌ H+ [cytosol] + Thymidine [cytosol]. Transport of thymidine, extracellular, encoded by NP_416901.1 or NP_417439.4. MetaNetX MNXR104818.
- Thymidine [extracellular space] + Na+ [extracellular space] ⇌ Thymidine [cytosol] + Na+ [cytosol]. thymidine transport in via sodium symport, encoded by NP_416901.1 or NP_417439.4.
- H+ [extracellular space] + Thymidine [periplasm] ⇌ H+ [cytosol] + Thymidine [cytosol]. transport of thymidine [extraorganism-cytosol](secondary symport), encoded by NP_416901.1 or NP_417439.4.
- H+ [extracellular space] + XAN [extracellular space] ⇌ H+ [cytosol] + XAN [cytosol]. Xanthine ion-coupled transport (EC 2.A.40.-.-), no gene assigned. MetaNetX MNXR105227.
- H+ [extracellular space] + XAN [periplasm] ⇌ H+ [cytosol] + XAN [cytosol]. transport of xanthine [extraorganism-cytosol](secondary symport), no gene assigned.
- H+ [extracellular space] + Guanosine [extracellular space] ⇌ H+ [cytosol] + Guanosine [cytosol]. Guanosine ion-coupled transport, encoded by NP_416901.1 or NP_417439.4 or NP_418120.2 or NP_418170.1 or YP_025306.1.
- H+ [extracellular space] + Guanosine [periplasm] ⇌ H+ [cytosol] + Guanosine [cytosol]. transport of guanosine [extraorganism-cytosol](secondary symport), encoded by NP_416901.1 or NP_417439.4 or NP_418120.2 or NP_418170.1 or YP_025306.1.
- L-Malate [extracellular space] + 2 Na+ [extracellular space] ⇌ L-Malate [cytosol] + 2 Na+ [cytosol]. Na+/malate symporter, encoded by NP_416113.1 or NP_417985.1 or NP_418501.1 or NP_418547.1 or NP_418561.1 or NP_418783.2 or NP_418784.4 or YP_026232.1.
- 2 H+ [extracellular space] + L-Malate [extracellular space] ⇌ 2 H+ [cytosol] + L-Malate [cytosol]. Maltose permease MAL31 (EC 2.A.56.-.-), encoded by NP_416113.1 or NP_417985.1 or NP_418501.1 or NP_418547.1 or NP_418561.1 or NP_418783.2 or NP_418784.4 or YP_026232.1.
- H+ [extracellular space] + L-Malate [periplasm] ⇌ H+ [cytosol] + L-Malate [cytosol]. transport of malate [extraorganism-cytosol](secondary symport) TDT family, encoded by NP_416113.1 or NP_417985.1 or NP_418501.1 or NP_418547.1 or NP_418561.1 or NP_418783.2 or NP_418784.4 or YP_026232.1.
- L-Malate + Succinyl-CoA ⇌ Succinate + Malyl-CoA in the cytosol. succinyl-CoA:malate CoA-transferase (EC 2.8.3.22), no gene assigned. KEGG R00406; MetaNetX MNXR106517.
- 2 H+ [extracellular space] + Succinate [extracellular space] ⇌ 2 H+ [cytosol] + Succinate [cytosol]. Transport of succinate, extracellular (EC 2.A.56.-.-), encoded by NP_414551.1 or NP_415291.1 or NP_415724.2 or NP_416113.1 or NP_417985.1 or NP_418140.4 or NP_418501.1 or NP_418547.1 or NP_418561.1 or NP_418783.2 or NP_418784.4 or YP_026232.1.
- Succinate [cytosol] + H+ [extracellular space] → H+ [cytosol] + Succinate [extracellular space]. succinate transport out via proton antiport (periplasm), encoded by NP_414551.1 or NP_415291.1 or NP_415724.2 or NP_416113.1 or NP_417985.1 or NP_418140.4 or NP_418501.1 or NP_418547.1 or NP_418561.1 or NP_418783.2 or NP_418784.4 or YP_026232.1.
- H2O [cytosol] + ATP [cytosol] + Succinate [extracellular space] → Phosphate [cytosol] + H+ [cytosol] + ADP [cytosol] + Succinate [cytosol]. Succinate transport via ABC system, encoded by NP_415251.1 or NP_418578.1.
- Malyl-CoA ⇌ Glyoxalate + Acetyl-CoA in the cytosol. (3S)-3-carboxy-3-hydroxypropanoyl-CoA glyoxylate-lyase (acetyl-CoA-forming) (EC 4.1.3.24), no gene assigned. KEGG R00473; MetaNetX MNXR106546.
- Phosphate [extracellular space] + 2 Na+ [extracellular space] ⇌ Phosphate [cytosol] + 2 Na+ [cytosol]. phosphate Na+ symporter, encoded by NP_416743.1 or NP_417461.1 or NP_417950.1 or NP_418122.1 or NP_418444.1.
- 3 H+ [extracellular space] + Citrate [extracellular space] ⇌ 3 H+ [cytosol] + Citrate [cytosol]. Transport of citrate, extracellular (EC 2.A.1.6.-), encoded by NP_417082.1 or NP_418535.1.
- H+ [extracellular space] + Citrate [periplasm] ⇌ H+ [cytosol] + Citrate [cytosol]. transport of citrate [extraorganism-cytosol](secondary symport), encoded by NP_417082.1 or NP_418535.1.
- Na+ [extracellular space] + L-Alanine [extracellular space] ⇌ L-Alanine [cytosol] + Na+ [cytosol]. Alanine-Sodium symporter, encoded by NP_414548.1 or NP_414654.1 or NP_414794.4 or NP_414936.1 or NP_415108.1 or NP_415970.4 or NP_416661.1 or NP_417156.1 or NP_418629.1 or NP_418631.2 or YP_026258.1. MetaNetX MNXR95692.
- H+ [extracellular space] + L-Alanine [extracellular space] ⇌ H+ [cytosol] + L-Alanine [cytosol]. L-alanine transport in via proton symport, encoded by NP_414548.1 or NP_414654.1 or NP_414794.4 or NP_414936.1 or NP_415108.1 or NP_415970.4 or NP_416661.1 or NP_417156.1 or NP_418629.1 or NP_418631.2 or YP_026258.1. MetaNetX MNXR95704.
- Phosphoenolpyruvate [cytosol] + D-Glucose [extracellular space] → Pyruvate [cytosol] + D-glucose-6-phosphate [cytosol]. D-glucose transport via PEP:Pyr PTS, encoded by NP_415205.1 or NP_415619.1 or NP_416138.1 or NP_416251.1 or NP_416331.1 or NP_416332.1 or NP_416333.4 or NP_416912.1.
- H+ [extracellular space] + L-Phenylalanine [extracellular space] ⇌ H+ [cytosol] + L-Phenylalanine [cytosol]. PHEt6 (EC 2.A.3.1.-), encoded by NP_414654.1 or NP_414794.4 or NP_414936.1 or NP_415108.1 or NP_415970.4 or NP_415990.5 or NP_416661.1 or NP_417149.1 or NP_418629.1 or YP_026258.1. MetaNetX MNXR102635.
- H+ [extracellular space] + L-Serine [extracellular space] ⇌ H+ [cytosol] + L-Serine [cytosol]. SERt2 (EC 2.A.42.-.-), encoded by NP_414654.1 or NP_414936.1 or NP_415108.1 or NP_415970.4 or NP_416866.1 or NP_417276.1 or NP_417322.1 or NP_417586.1 or NP_418629.1 or NP_418686.1 or NP_418716.1 or NP_418741.1 or YP_026217.1 or YP_026221.1 or YP_026258.1. MetaNetX MNXR104352.
- Na+ [extracellular space] + L-Serine [extracellular space] ⇌ L-Serine [cytosol] + Na+ [cytosol]. L-serine via sodium symport (periplasm), encoded by NP_414654.1 or NP_414936.1 or NP_415108.1 or NP_415970.4 or NP_416866.1 or NP_417276.1 or NP_417322.1 or NP_417586.1 or NP_418629.1 or NP_418686.1 or NP_418716.1 or NP_418741.1 or YP_026217.1 or YP_026221.1 or YP_026258.1. MetaNetX MNXR104346.
- H+ [extracellular space] + PAN [extracellular space] ⇌ H+ [cytosol] + PAN [cytosol]. Pantothenate reversible transport via proton symport, encoded by NP_417724.4.
- Na+ [extracellular space] + PAN [extracellular space] ⇌ PAN [cytosol] + Na+ [cytosol]. Pantothenate sodium symporter (periplasm), encoded by NP_417724.4. MetaNetX MNXR103054.
- Phosphate [extracellular space] + 2 H+ [extracellular space] ⇌ Phosphate [cytosol] + 2 H+ [cytosol]. Inorganic phosphate transporter (EC 2.A.20.-.-), encoded by NP_416743.1 or NP_417461.1 or NP_417950.1 or NP_418122.1 or NP_418444.1. MetaNetX MNXR102872.
- H+ [extracellular space] + Inosine [extracellular space] ⇌ H+ [cytosol] + Inosine [cytosol]. INSt2r, encoded by NP_416901.1 or NP_417439.4 or YP_025306.1. MetaNetX MNXR100850.
- H+ [extracellular space] + Inosine [periplasm] ⇌ H+ [cytosol] + Inosine [cytosol]. transport of inosine [extraorganism-cytosol](secondary symport), encoded by NP_416901.1 or NP_417439.4 or YP_025306.1.
- H+ [extracellular space] + Adenosine [extracellular space] ⇌ H+ [cytosol] + Adenosine [cytosol]. ADNt2r, encoded by NP_416901.1 or NP_417439.4 or YP_025306.1. MetaNetX MNXR95461.
- H+ [extracellular space] + Adenosine [periplasm] ⇌ H+ [cytosol] + Adenosine [cytosol]. transport of adenosine [extraorganism-cytosol](secondary symport), encoded by NP_416901.1 or NP_417439.4 or YP_025306.1.
- NH3 [extracellular space] ⇌ NH3 [cytosol]. Ammonia transport via diffusion, encoded by NP_414985.1. MetaNetX MNXR101950.
- H+ [extracellular space] + Glycolate [extracellular space] ⇌ H+ [cytosol] + Glycolate [cytosol]. glycolate transport via proton symport, reversible, encoded by NP_417449.1 or NP_418060.1. MetaNetX MNXR100334.
- Na+ [extracellular space] + Glycolate [extracellular space] ⇌ Glycolate [cytosol] + Na+ [cytosol]. glycolate transport via sodium symport (periplasm), encoded by NP_417449.1 or NP_418060.1.
- H+ [extracellular space] + Glycolate [periplasm] ⇌ H+ [cytosol] + Glycolate [cytosol]. transport of glycolate [extraorganism-cytosol](secondary symport), encoded by NP_417449.1 or NP_418060.1.
- Phosphoenolpyruvate [cytosol] + N-Acetyl-D-glucosamine [extracellular space] → Pyruvate [cytosol] + N-Acetyl-D-glucosamine 6-phosphate [cytosol]. N-Acetyl-D-glucosamine transport via PEP:Pyr PTS, encoded by NP_415205.1 or NP_415541.1 or NP_415619.1 or NP_416138.1 or YP_026278.1.
- H+ [extracellular space] + Neu5Ac [extracellular space] ⇌ H+ [cytosol] + Neu5Ac [cytosol]. N-acetylneuraminate proton symport, encoded by NP_417691.4 or NP_418699.4. MetaNetX MNXR95291.
- H+ [extracellular space] + Acetate [extracellular space] ⇌ H+ [cytosol] + Acetate [cytosol]. acetate reversible transport via proton symport (EC 2.A.1.13.-), encoded by NP_414551.1 or NP_414995.1 or NP_414996.1 or NP_415104.1 or NP_416488.1 or NP_416579.1 or NP_416580.1 or NP_416965.1 or NP_417082.1 or NP_417731.1 or NP_417732.1 or NP_417970.1 or NP_417971.1 or NP_417980.1 or NP_417985.1 or NP_418271.1 or NP_418491.1 or NP_418501.1 or NP_418535.1. MetaNetX MNXR95429.
- Na+ [extracellular space] + Acetate [extracellular space] ⇌ Acetate [cytosol] + Na+ [cytosol]. Na+/Acetate symport (periplasm), encoded by NP_414551.1 or NP_414995.1 or NP_414996.1 or NP_415104.1 or NP_416488.1 or NP_416579.1 or NP_416580.1 or NP_416965.1 or NP_417082.1 or NP_417731.1 or NP_417732.1 or NP_417970.1 or NP_417971.1 or NP_417980.1 or NP_417985.1 or NP_418271.1 or NP_418491.1 or NP_418501.1 or NP_418535.1.
- 2 H+ [extracellular space] + 2-Oxoglutarate [extracellular space] ⇌ 2 H+ [cytosol] + 2-Oxoglutarate [cytosol]. Transport of a-ketoglutarate, extracellular (EC 2.A.1.6.-), encoded by NP_415145.1 or NP_415291.1 or NP_417082.1 or NP_417535.1 or NP_417980.1 or NP_418535.1. MetaNetX MNXR95661.
- H+ [extracellular space] + D-Alanine [extracellular space] ⇌ H+ [cytosol] + D-Alanine [cytosol]. D-alanine transport via proton symport (EC 2.A.3.1.-), encoded by NP_414654.1 or NP_414794.4 or NP_414936.1 or NP_415108.1 or NP_415970.4 or NP_418629.1 or YP_026258.1. MetaNetX MNXR97135.
- Na+ [extracellular space] + D-Alanine [extracellular space] ⇌ D-Alanine [cytosol] + Na+ [cytosol]. D-Alanine-Sodium symporter, encoded by NP_414654.1 or NP_414794.4 or NP_414936.1 or NP_415108.1 or NP_415970.4 or NP_418629.1 or YP_026258.1.
- Phosphoenolpyruvate [cytosol] + CELB [extracellular space] → Pyruvate [cytosol] + cellobiose 6-phoshate [cytosol]. cellobiose transport via PEP:Pyr PTS, encoded by NP_416251.1 or NP_416252.1 or YP_026182.1.
- H+ [extracellular space] + Cytosine [extracellular space] ⇌ H+ [cytosol] + Cytosine [cytosol]. cytosine transport in via proton symport, encoded by NP_414870.1. MetaNetX MNXR96929.
- H+ [extracellular space] + Cytosine [periplasm] ⇌ H+ [cytosol] + Cytosine [cytosol]. transport of cytosine [extraorganism-cytosol](secondary symport), encoded by NP_414870.1.
- Phosphoenolpyruvate [cytosol] + D-Fructose [extracellular space] → Pyruvate [cytosol] + D-fructose-1-phosphate [cytosol]. D-fructose transport via PEP:Pyr PTS, encoded by NP_416331.1 or NP_416332.1 or NP_416333.4 or NP_416672.1 or NP_416674.1 or NP_416884.1 or NP_416911.1 or NP_417306.1 or NP_418178.1 or NP_418336.1 or NP_418384.1 or NP_418388.1 or YP_026278.1.
- H+ [extracellular space] + GABA [extracellular space] ⇌ H+ [cytosol] + GABA [cytosol]. Proline-specific permease, encoded by NP_414654.1 or NP_414794.4 or NP_414936.1 or NP_415108.1 or NP_415419.2 or NP_415970.4 or NP_416009.1 or NP_416661.1 or NP_417149.1 or NP_418629.1 or YP_026258.1. MetaNetX MNXR94994.
- H+ [extracellular space] + GABA [periplasm] ⇌ H+ [cytosol] + GABA [cytosol]. transport of 4-aminobutyrate [extraorganism-cytosol](secondary symport), encoded by NP_414654.1 or NP_414794.4 or NP_414936.1 or NP_415108.1 or NP_415419.2 or NP_415970.4 or NP_416009.1 or NP_416661.1 or NP_417149.1 or NP_418629.1 or YP_026258.1.
- Phosphoenolpyruvate [cytosol] + GLUM [extracellular space] → Pyruvate [cytosol] + D-Glucosamine phosphate [cytosol]. D-glucosamine transport via PEP:Pyr PTS, encoded by NP_415205.1 or NP_415541.1 or NP_415619.1 or NP_416138.1 or NP_416331.1 or NP_416332.1 or NP_416333.4 or NP_418178.1 or YP_026278.1.
- H2O [cytosol] + ATP [cytosol] + gamma-butyrobetaine [extracellular space] → Phosphate [cytosol] + H+ [cytosol] + ADP [cytosol] + gamma-butyrobetaine [cytosol]. gamma-butyrobetaine transport in via ABC system, encoded by NP_414582.1 or NP_416315.1.
- H+ [extracellular space] + GLCN [extracellular space] ⇌ H+ [cytosol] + GLCN [cytosol]. D-gluconate transport via proton symport, reversible, encoded by NP_416866.1 or NP_417220.1 or NP_418686.1 or NP_418716.1 or NP_418741.1 or YP_026217.1 or YP_026221.1. MetaNetX MNXR100209.
- H+ [extracellular space] + D-Glucarate [extracellular space] ⇌ H+ [cytosol] + D-Glucarate [cytosol]. D-glucarate transport via proton symport, reversible (EC 2.A.3.1.-), encoded by NP_417269.1 or NP_417596.1 or NP_418146.4.
- H+ [extracellular space] + Glycine [extracellular space] ⇌ H+ [cytosol] + Glycine [cytosol]. glycine transport in/out via proton symport (EC 2.A.3.1.-), encoded by NP_414548.1 or NP_414654.1 or NP_414848.1 or NP_414936.1 or NP_415108.1 or NP_415970.4 or NP_416661.1 or NP_416830.1 or NP_417318.1 or NP_417418.1 or NP_418455.1 or NP_418629.1 or YP_026258.1. MetaNetX MNXR100368.